Cardiolipin Biosynthesis CL(22:6(4Z,7Z,10Z,13Z,16Z,19Z)/18:4(6Z,9Z,12Z,15Z)/22:6(4Z,7Z,10Z,13Z,16Z,19Z)/16:1(9Z)) (SMP0245210)

Organism: Homo sapiens
Category: Metabolite Pathway / Metabolic

Summary
Cardiolipin (CL) is an important component of the inner mitochondrial membrane where it constitutes about 20% of the total lipid composition. It is essential for the optimal function of numerous enzymes that are involved in mitochondrial energy metabolism (Wikipedia). Cardiolipin biosynthesis occurs mainly in the mitochondria, but there also exists an alternative synthesis route for CDP-diacylglycerol that takes place in the endoplasmic reticulum. This second route may supplement this pathway. All membrane-localized enzymes are coloured dark green in the image. First, dihydroxyacetone phosphate (or glycerone phosphate) from glycolysis is used by the cytosolic enzyme glycerol-3-phosphate dehydrogenase [NAD(+)] to synthesize sn-glycerol 3-phosphate. Second, the mitochondrial outer membrane enzyme glycerol-3-phosphate acyltransferase esterifies an acyl-group to the sn-1 position of sn-glycerol 3-phosphate to form 1-acyl-sn-glycerol 3-phosphate (lysophosphatidic acid or LPA). Third, the enzyme 1-acyl-sn-glycerol-3-phosphate acyltransferase converts LPA into phosphatidic acid (PA or 1,2-diacyl-sn-glycerol 3-phosphate) by esterifying an acyl-group to the sn-2 position of the glycerol backbone. PA is then transferred to the inner mitochondrial membrane to continue cardiolipin synthesis. Fourth, magnesium-dependent phosphatidate cytidylyltransferase catalyzes the conversion of PA into CDP-diacylglycerol. Fifth, CDP-diacylglycerol--glycerol-3-phosphate 3-phosphatidyltransferase synthesizes phosphatidylglycerophosphate (PGP). Sixth, phosphatidylglycerophosphatase and protein-tyrosine phosphatase dephosphorylates PGP to form phosphatidylglycerol (PG). Last, cardiolipin synthase catalyzes the synthesis of cardiolipin by transferring a phosphatidyl group from a second CDP-diacylglycerol to PG. It requires a divalent metal cation cofactor.

Proteins
Glycerol-3-phosphate dehydrogenase [NAD(+)], cytoplasmic (GPD1, P21695); 1-Acyl-sn-glycerol-3-phosphate acyltransferase epsilon (AGPAT5, Q9NUQ2); Phosphatidate cytidylyltransferase 2 (CDS2, O95674); CDP-diacylglycerol--glycerol-3-phosphate 3-phosphatidyltransferase, mitochondrial (PGS1, Q32NB8); Phosphatidylglycerophosphatase and protein-tyrosine phosphatase 1 (PTPMT1, Q8WUK0); Cardiolipin synthase (CRLS1, Q9UJA2); Glycerol-3-phosphate acyltransferase

Genes in the diagram
GPAM

Metabolites
CDP-DG(22:6(4Z,7Z,10Z,13Z,16Z,19Z)/16:1(9Z)); Coenzyme A; Cytidine monophosphate; Cytidine triphosphate; Dihydroxyacetone phosphate; Docosahexaenoyl-CoA; Glycerol 3-phosphate; Hydrogen Ion; LysoPA(22:6(4Z,7Z,10Z,13Z,16Z,19Z)/0:0); NAD; NADH; PA(22:6(4Z,7Z,10Z,13Z,16Z,19Z)/18:4(6Z,9Z,12Z,15Z)); PG(16:0/16:0); Phosphate; Pyrophosphate; Stearidonoyl-CoA; Water

Reactions among these elements
1. Dihydroxyacetone phosphate + NADH => Glycerol 3-phosphate + NAD; catalysed by Glycerol-3-phosphate dehydrogenase [NAD(+)], cytoplasmic (GPD1)
2. Docosahexaenoyl-CoA + Glycerol 3-phosphate => Coenzyme A + LysoPA(22:6(4Z,7Z,10Z,13Z,16Z,19Z)/0:0); catalysed by Glycerol-3-phosphate acyltransferase (GPAM)

References
PMID 16678169, PMID 21173190, PMID 22409430, PMID 18238778, PMID 16460752, PMID 24549054, PMID 7772607, PMID 14702039, PMID 17974005